Path2Models BMID000000141536: Fructose and mannose metabolism
Organism: Thermoanaerobacter mathranii (strain DSM 11426 / CIP 108742 / A3)
21 reactions and 21 genes.
The model assigns no subsystems; reactions are grouped by the KEGG pathway of their KEGG reaction, so a group may be only a fragment of its pathway. Arrows are two-way because the pipeline did not curate directions.

- D-fructofuranose 1,6-bisphosphate(4-) <=> D-glyceraldehyde 3-phosphate + glycerone phosphate in the intracellular. D-fructose-1,6-bisphosphate D-glyceraldehyde-3-phosphate-lyase (glycerone-phosphate-forming) (EC 4.1.2.13), encoded by Tmath_0177.
- glycerone phosphate <=> D-glyceraldehyde 3-phosphate in the intracellular. D-glyceraldehyde-3-phosphate aldose-ketose-isomerase (EC 5.3.1.1), encoded by Tmath_1560.
- D-glyceraldehyde + glycerone phosphate <=> D-fructofuranose 1-phosphate(2-) in the intracellular. D-Fructose 1-phosphate D-glyceraldehyde-3-phosphate-lyase (EC 4.1.2.13), encoded by Tmath_0177.
- 2 H(+) + Protein histidine + D-fructofuranose 1-phosphate(2-) <=> beta-D-fructofuranose + Protein N(pi)-phospho-L-histidine in the intracellular. Protein-N(pai)-phosphohistidine:sugar N(pai)-phosphotransferase (EC 2.7.1.69), encoded by Tmath_2158.
- 2 H(+) + Protein histidine + D-sorbitol-6-phosphate <=> D-mannitol + Protein N(pi)-phospho-L-histidine in the intracellular. Protein-N(pai)-phosphohistidine:sugar N(pai)-phosphotransferase (EC 2.7.1.69), encoded by Tmath_0375 or Tmath_0377.
- 2 H(+) + D-mannopyranose 6-phosphate(2-) + Protein histidine <=> D-mannopyranose + Protein N(pi)-phospho-L-histidine in the intracellular. Protein-N(pai)-phosphohistidine:sugar N(pai)-phosphotransferase (EC 2.7.1.69), encoded by Tmath_0222 or Tmath_0223 or Tmath_0224 or Tmath_0225.
- H(+) + D-mannopyranose 6-phosphate(2-) + ADP <=> D-mannopyranose + ATP in the intracellular. ATP:D-mannose 6-phosphotransferase (EC 2.7.1.1, 2.7.1.7), encoded by Tmath_0222 or Tmath_0223 or Tmath_0224 or Tmath_0225.
- alpha-D-glucose <=> beta-D-fructofuranose in the intracellular. alpha-D-Glucose aldose-ketose-isomerase (EC 5.3.1.5), encoded by Tmath_0233.
- H(+) + ADP + beta-D-fructofuranose 6-phosphate(2-) <=> beta-D-fructofuranose + ATP in the intracellular. ATP:D-fructose 6-phosphotransferase (EC 2.7.1.1, 2.7.1.4), encoded by Tmath_1672.
- H(+) + ADP + D-fructofuranose 1-phosphate(2-) <=> beta-D-fructofuranose + ATP in the intracellular. ATP:D-fructose 1-phosphotransferase (EC 2.7.1.3), encoded by Tmath_2158.
- H(+) + D-fructofuranose 1,6-bisphosphate(4-) + ADP <=> ATP + D-fructofuranose 1-phosphate(2-) in the intracellular. ATP:D-fructose-1-phosphate 6-phosphotransferase (EC 2.7.1.56), encoded by Tmath_2160.
- (S)-lactaldehyde + glycerone phosphate <=> L-fuculose 1-phosphate(2-) in the intracellular. L-Fuculose-1-phosphate lactaldehyde-lyase (EC 4.1.2.17), encoded by Tmath_1428.
- H(+) + D-fructofuranose 1,6-bisphosphate(4-) + ADP <=> ATP + beta-D-fructofuranose 6-phosphate(2-) in the intracellular. ATP:D-fructose-6-phosphate 1-phosphotransferase (EC 2.7.1.11), encoded by Tmath_1620.
- H(+) + NADH(2-) + beta-D-fructofuranose 6-phosphate(2-) <=> NAD(+) + D-sorbitol-6-phosphate in the intracellular. D-Mannitol-1-phosphate:NAD+ 5-oxidoreductase (EC 1.1.1.140, 1.1.1.17), encoded by Tmath_0378.
- beta-D-fructofuranose 6-phosphate(2-) <=> D-mannopyranose 6-phosphate(2-) in the intracellular. D-mannose-6-phosphate aldose-ketose-isomerase (EC 5.3.1.8), encoded by Tmath_1550.
- alpha-D-mannose 1-phosphate(2-) <=> D-mannopyranose 6-phosphate(2-) in the intracellular. D-mannose 6-phosphate 1,6-phosphomutase (EC 5.4.2.8), encoded by Tmath_0765 or Tmath_1787.
- H2O + D-fructofuranose 1,6-bisphosphate(4-) <=> beta-D-fructofuranose 6-phosphate(2-) + phosphate in the intracellular. D-Fructose-1,6-bisphosphate 1-phosphohydrolase (EC 3.1.3.11), encoded by Tmath_1620.
- H(+) + D-fructofuranose 1,6-bisphosphate(4-) + phosphate <=> diphosphate(3-) + beta-D-fructofuranose 6-phosphate(2-) in the intracellular. diphosphate:D-fructose-6-phosphate 1-phosphotransferase (EC 2.7.1.90), encoded by Tmath_1620.
- H(+) + GTP + alpha-D-mannose 1-phosphate(2-) <=> diphosphate(3-) + GDP-alpha-D-mannose in the intracellular. GTP:alpha-D-mannose-1-phosphate guanylyltransferase (EC 2.7.7.13), encoded by Tmath_0114 or Tmath_0724 or Tmath_1787.
- H(+) + GDP-alpha-D-mannose + phosphate <=> H(+) + GDP(2-) + alpha-D-mannose 1-phosphate(2-) in the intracellular. GDP:D-mannose-1-phosphate guanylyltransferase (EC 2.7.7.22), encoded by Tmath_0114 or Tmath_0724 or Tmath_1787.
- H(+) + NADPH + L-sorbose 1-phosphate <=> D-glucitol 6-phosphate + NADP(+) in the intracellular. R03234 (EC 1.1.1.-), encoded by Tmath_0350.

Genes: Tmath_0177, Tmath_1560, Tmath_1620, Tmath_2158, Tmath_0233, Tmath_0375, Tmath_0377, Tmath_0222, Tmath_0223, Tmath_0224, Tmath_0225, Tmath_1672, Tmath_0378, Tmath_1550, Tmath_0765, Tmath_1787, Tmath_0114, Tmath_0724, Tmath_2160, Tmath_1428, Tmath_0350